One subsystem of Peptostreptococcus_stomatis_DSM_17678 (TobyL98/RP2_gutFBA), a genome-scale metabolic model of Peptostreptococcus stomatis DSM 17678: 7 reactions and 11 genes.

1. 3-deoxy-D-arabino-heptulosonate 7-phosphate synthetase, EC 2.5.1.54
   H2O + Phosphoenolpyruvate + D-Erythrose 4-phosphate => phosphate + 2-Dehydro-3-deoxy-D-arabino-heptonate 7-phosphate  (cytosol)
   Genes: unknown genes and g.2602.peg.524

2. 3-dehydroquinate synthase, EC 4.2.3.4
   2-Dehydro-3-deoxy-D-arabino-heptonate 7-phosphate => phosphate + 3-Dehydroquinate  (cytosol)
   Genes: g.2602.peg.954

3. L-arogenate:2-oxoglutarate aminotransferase
   Oxaloacetate + L-Arogenate <=> L-aspartate(1-) + Prephenate  (cytosol)
   Genes: 596315.3.peg.125 or 596315.3.peg.1703 or 596315.3.peg.1785 or 596315.3.peg.5 or 596315.3.peg.719

4. phenylalanine transaminase, EC 2.6.1.1, 2.6.1.5, 2.6.1.57
   2-Oxoglutarate + L-phenylalanine <=> L-glutamate(1-) + keto-phenylpyruvate  (cytosol)
   Genes: g.2602.peg.342

5. shikimate kinase, EC 2.7.1.71
   ATP + Shikimate => H+ + ADP + Shikimate 5-phosphate  (cytosol)
   Genes: 596315.3.peg.830

6. 3-phosphoshikimate 1-carboxyvinyltransferase, EC 2.5.1.19
   Phosphoenolpyruvate + Shikimate 5-phosphate <=> phosphate + 5-O-(1-Carboxyvinyl)-3-phosphoshikimate  (cytosol)
   Genes: 596315.3.peg.827

7. chorismate synthase, EC 4.2.3.5
   5-O-(1-Carboxyvinyl)-3-phosphoshikimate => phosphate + chorismate  (cytosol)
   Genes: 596315.3.peg.828

Subsystem: Phenylalanine metabolism